1262801.0 (lanl/friendlyNets): Nicotinate and nicotinamide metabolism
Organism: Clostridium sp. CAG:389
5 reactions and 2 genes.
The model file names no subsystems; reactions are grouped by the subsystem or pathway that their identifiers have in BiGG, VMH, KEGG or MetaCyc, so a group may be only a fragment of its pathway.

1. N-Ribosylnicotinamide:orthophosphate ribosyltransferase (rxn01646_c0), EC 2.4.2.1
   N-Ribosylnicotinamide + Phosphate <-> Nicotinamide + H+ + Ribose 1-phosphate  (cytosol)
   Genes: CDE91013.1

2. Nicotinate D-ribonucleoside:orthophosphate ribosyltransferase (rxn01647_c0), EC 2.4.2.1
   Nicotinate D-ribonucleoside + Phosphate <-> Niacin + H+ + Ribose 1-phosphate  (cytosol)
   Genes: CDE91013.1

3. Nicotinate D-ribonucleotide:diphosphate phosphoribosyltransferase (rxn01265_c0), EC 2.4.2.11
   PRPP + Niacin -> Nicotinate ribonucleotide + PPi  (cytosol)

4. ATP:N-ribosylnicotinamide 5'-phosphotransferase (rxn01671_c0), EC 2.7.1.22
   ATP + N-Ribosylnicotinamide -> ADP + H+ + Nicotinamide ribonucleotide  (cytosol)
   Genes: CDE90294.1

5. ATP:nicotinamide-nucleotide adenylyltransferase (rxn00105_c0), EC 2.7.7.1, 2.7.7.18
   Nicotinamide ribonucleotide + ATP -> NAD + PPi  (cytosol)
   Genes: CDE90294.1

Genes: CDE91013.1, CDE90294.1